Path2Models BMID000000141172: Xylene degradation
Organism: Bacillus cereus (strain AH187)
4 reactions and 3 genes.
The model assigns no subsystems; reactions are grouped by the KEGG pathway of their KEGG reaction, so a group may be only a fragment of its pathway. Arrows are two-way because the pipeline did not curate directions.

reaction | equation | compartment | EC | gene rule | PMID
acetaldehyde:NAD+ oxidoreductase (CoA-acetylating) | H(+) + NADH(2-) + acetyl-CoA(4-) ⇌ CoA + acetaldehyde + NAD(+) | intracellular | 1.2.1.10 | BCAH187_A4504 or MetaCyc_GHXM_2351_MONOMER | -
2-Hydroxy-5-methyl-cis,cis-muconate 2-Oxo-5-methyl-cis-muconate isomerase | 2-Hydroxy-5-methyl-cis,cis-muconate ⇌ 5-methyl-2-oxo-3-hexene-1,6-dioate | intracellular | 5.3.2.- | BCAH187_A5556 | -
R05297 | 2-Hydroxy-cis-hex-2,4-dienoate + H2O ⇌ 4-hydroxy-2-oxohexanoate | intracellular | 4.2.1.132, 4.2.1.80 | - | -
R05298 | pyruvate + propanal ⇌ 4-hydroxy-2-oxohexanoate | intracellular | 4.1.3.-, 4.1.3.39 | - | -